One subsystem of AU1 (SystemsBioinformatics/pub-data), a genome-scale metabolic model of Lactiplantibacillus plantarum WCFS1: 11 reactions and 12 genes.

reaction | equation | compartment | EC | gene rule | PMID
Glutamine synthetase | L-Glutamate + Ammonium + ATP C10H12N5O13P3 → Phosphate + L-Glutamine + ADP C10H12N5O10P2 + H+ | cytosol | 6.3.1.2 | lp_1581 | -
Glycolaldehyde dehydrogenase | NAD+ + Glycolaldehyde + H2O → Glycolate C2H3O3 + NADH + 2 H+ | cytosol | 1.2.1.21 | (lp_0047) or (lp_3092) | -
Glycolate oxidase | Glycolate C2H3O3 + O2 → Glyoxylate + Hydrogen peroxide | cytosol | 1.1.3.15 | lp_0291 | -
Catalase | 2 Hydrogen peroxide → 2 H2O + O2 | cytosol | 1.11.1.21, 1.11.1.6 | lp_3578 | -
Phosphoglycolate phosphatase | H2O + 2-Phosphoglycolate → Glycolate C2H3O3 + Phosphate | cytosol | 3.1.3.18 | lp_3078 | -
Lacaldehyde reductase (S-propane-1,2-diol forming) | L-Lactaldehyde + NADH + H+ ⇌ (S)-Propane-1,2-diol + NAD+ | cytosol | 1.1.1.77 | lp_3051 | -
Malate dehydrogenase | L-Malate + NAD+ ⇌ Oxaloacetate + H+ + NADH | cytosol | 1.1.1.299, 1.1.1.37 | lp_3150 | -
Tartronate semialdehyde reductase | H+ + 2-Hydroxy-3-oxopropanoate + NADH ⇌ NAD+ + (R)-Glycerate | cytosol | 1.1.1, 1.1.1.60 | lp_2548 | -
Glycerate kinase | ATP C10H12N5O13P3 + (R)-Glycerate → 3-Phospho-D-glycerate + H+ + ADP C10H12N5O10P2 | cytosol | 2.7.1.31 | lp_3266 | -
Glycine hydroxymethyltransferase, reversible | 5,6,7,8-Tetrahydrofolate + L-Serine ⇌ 5,10-Methylenetetrahydrofolate + Glycine + H2O | cytosol | 2.1.2.1 | lp_2375 | -
Hydroxypyruvate reductase (NADH) | H+ + Hydroxypyruvate + NADH → NAD+ + (R)-Glycerate | cytosol | 1.1.1.26, 1.1.1.29, 1.1.1.81 | lp_0785 | -

Genes: lp_0291, lp_1581, lp_0047, lp_3092, lp_3578, lp_3078, lp_3051, lp_3266, lp_3150, lp_2548, lp_2375, lp_0785

Subsystem: map00630